One subsystem of TannulataAnkara (maureencarey/paradigm), a genome-scale metabolic model of an organism or community that the file does not name: 11 reactions and 12 genes.
The model file names no subsystems; reactions are grouped by the subsystem or pathway that their identifiers have in BiGG, VMH, KEGG or MetaCyc, so a group may be only a fragment of its pathway.

1. Succinyl-CoA synthetase (ADP-forming), EC 6.2.1.5
   ATP + CoA + Succinate → ADP + Phosphate + Succinyl-CoA  (cytosol)
   Genes: (TA02815-t26_1-p1 and TA10625-t26_1-p1) or TA02815-t26_1-p1 or TA10625-t26_1-p1

2. Succinate dehydrogenase, EC 1.3.5.1
   FAD + Succinate → FADH2 + Fumarate  (cytosol)
   Genes: (TA03455-t26_1-p1 and TA19430-t26_1-p1) or TA19430-t26_1-p1

3. Fumarase, EC 4.2.1.2
   Fumarate + H2O → L-Malate  (cytosol)
   Genes: TA03430-t26_1-p1

4. Malate dehydrogenase, EC 1.1.1.37, 1.1.1.299
   L-Malate + NAD+ → H+ + NADH + Oxaloacetate  (cytosol)
   Genes: TA09590-t26_1-p1

5. Citrate synthase, EC 2.3.3.1, 2.3.3.16, 2.3.3.3
   Acetyl-CoA + H2O + Oxaloacetate → Citrate + CoA + H+  (cytosol)
   Genes: TA14450-t26_1-p1

6. Aconitase (half-reaction A, Citrate hydro-lyase), EC 4.2.1.3
   Citrate → Cis-Aconitate + H2O  (cytosol)
   Genes: TA17020-t26_1-p1

7. Aconitase (half-reaction B, Isocitrate hydro-lyase), EC 4.2.1.3
   Cis-Aconitate + H2O → Isocitrate  (cytosol)
   Genes: TA17020-t26_1-p1

8. Isocitrate dehydrogenase (NADP), EC 1.1.1.42
   Isocitrate + NADP+ → 2-Oxoglutarate + CO2 + NADPH  (cytosol)
   Genes: TA10850-t26_1-p1

9. 2-Oxogluterate dehydrogenase, EC 1.8.1.4, 2.3.1.61, 1.2.1.52, 1.2.4.2
   2-Oxoglutarate + CoA + NAD+ → CO2 + NADH + Succinyl-CoA  (cytosol)
   Genes: (TA03445-t26_1-p1 and TA19690-t26_1-p1) or (TA05275-t26_1-p1 and TA19690-t26_1-p1) or TA05275-t26_1-p1 or TA19690-t26_1-p1

10. Aconitate hydratase, EC 4.2.1.3
   Citrate → Isocitrate  (cytosol)
   Genes: TA17020-t26_1-p1

11. Oxoglutarate dehydrogenase (dihydrolipoamide S-succinyltransferase), EC 2.3.1.61
   CoA + S Succinyldihydrolipoamide → Dihydrolipoamide + Succinyl-CoA  (cytosol)
   Genes: TA19690-t26_1-p1

Subsystem: Citric Acid Cycle